One subsystem of yli (kcorreia/cobrapy), a genome-scale metabolic model of an organism or community that the file does not name: 31 reactions.

1. Palmitoyl-CoA:L-serine C-palmitoyltransferase (decarboxylating)
   H+ + Palmitoyl-CoA (n-C16:0CoA) + L-Serine -> 3-Dehydrosphinganine + CO2 + Coenzyme A  (cytosol)

2. Sphinganine:NADP+ 3-oxidoreductase
   3-Dehydrosphinganine + H+ + Nicotinamide adenine dinucleotide phosphate - reduced -> Nicotinamide adenine dinucleotide phosphate + Sphinganine  (cytosol)

3. ATP:sphinganine 1-phosphotransferase
   ATP + Sphinganine -> ADP + H+ + Sphinganine 1-phosphate  (cytosol)

4. 3-sn-phosphatidate phosphohydrolase
   H2O + Sphinganine 1-phosphate -> Phosphate + Sphinganine  (cytosol)

5. Sphinganine, NADPH: oxygen oxidoreductase (4-hydroxylating)
   H+ + Nicotinamide adenine dinucleotide phosphate - reduced + O2 + Sphinganine -> H2O + Nicotinamide adenine dinucleotide phosphate + Phytosphingosine  (cytosol)

6. Ceramide-2 synthase (24C)
   Phytosphingosine + tetracosanoyl-CoA (n-C24:0CoA) -> Ceramide-2 (Phytosphingosine:n-C24:0) + Coenzyme A + H+  (cytosol)

7. Ceramide-3 synthase (24C)
   Ceramide-2 (Phytosphingosine:n-C24:0) + H+ + Nicotinamide adenine dinucleotide phosphate - reduced + O2 -> Ceramide-3 (Phytosphingosine:n-C24:0OH) + H2O + Nicotinamide adenine dinucleotide phosphate  (cytosol)

8. Inositol phosphorylceramide synthase (ceramide-3, 24C), yeast-specific
   Ceramide-3 (Phytosphingosine:n-C24:0OH) + 0.01 phosphatidyl-1D-myo-inositol, yeast-specific -> 0.01 1,2-Diacylglycerol, yeast-specific + 0.01 Inositol phosphorylceramide, ceramide-3 (24C), yeast-specific  (cytosol)

9. mannose-inositol phosphorylceramide synthase (ceramide-3, 24C), yeast-specific
   GDP-D-mannose + 0.01 Inositol phosphorylceramide, ceramide-3 (24C), yeast-specific -> GDP + H+ + 0.01 mannose-inositol phosphorylceramide, ceramide-3 (24C), yeast-specific  (cytosol)

10. mannose-(inositol-P)2-ceramide synthase (ceramide-3, 24C), yeast specific
   0.01 mannose-inositol phosphorylceramide, ceramide-3 (24C), yeast-specific + 0.01 phosphatidyl-1D-myo-inositol, yeast-specific -> 0.01 1,2-Diacylglycerol, yeast-specific + 0.01 mannose-(inositol-P)2-ceramide, ceramide-3 (24C), yeast-specific  (cytosol)

11. Inositol phosphorylceramide synthase (ceramide-2, 24C), yeast-specific
   Ceramide-2 (Phytosphingosine:n-C24:0) + 0.01 phosphatidyl-1D-myo-inositol, yeast-specific -> 0.01 1,2-Diacylglycerol, yeast-specific + 0.01 Inositol phosphorylceramide, ceramide-2 (24C), yeast-specific  (cytosol)

12. mannose-inositol phosphorylceramide synthase (ceramide-2, 24C), yeast-specific
   GDP-D-mannose + 0.01 Inositol phosphorylceramide, ceramide-2 (24C), yeast-specific -> GDP + H+ + 0.01 mannose-inositol phosphorylceramide, ceramide-2 (24C), yeast-specific  (cytosol)

13. mannose-(inositol-P)2-ceramide synthase (ceramide-2, 26C), yeast specific
   0.01 mannose-inositol phosphorylceramide, ceramide-2 (24C), yeast-specific + 0.01 phosphatidyl-1D-myo-inositol, yeast-specific -> 0.01 1,2-Diacylglycerol, yeast-specific + 0.01 mannose-(inositol-P)2-ceramide, ceramide-2 (24C), yeast-specific  (cytosol)

14. Ceramide-2 synthase (26C)
   Hexacosanoyl-CoA (n-C26:0CoA) + Phytosphingosine -> Ceramide-2 (Phytosphingosine:n-C26:0) + Coenzyme A + H+  (cytosol)

15. Ceramide-3 synthase (26C)
   Ceramide-2 (Phytosphingosine:n-C26:0) + H+ + Nicotinamide adenine dinucleotide phosphate - reduced + O2 -> Ceramide-3 (Phytosphingosine:n-C26:0OH) + H2O + Nicotinamide adenine dinucleotide phosphate  (cytosol)

16. Inositol phosphorylceramide synthase (ceramide-3, 26C), yeast-specific
   Ceramide-3 (Phytosphingosine:n-C26:0OH) + 0.01 phosphatidyl-1D-myo-inositol, yeast-specific -> 0.01 1,2-Diacylglycerol, yeast-specific + 0.01 Inositol phosphorylceramide, ceramide-3 (26C), yeast-specific  (cytosol)

17. mannose-inositol phosphorylceramide synthase (ceramide-3, 26C), yeast-specific
   GDP-D-mannose + 0.01 Inositol phosphorylceramide, ceramide-3 (26C), yeast-specific -> GDP + H+ + 0.01 mannose-inositol phosphorylceramide, ceramide-3 (26C)  (cytosol)

18. mannose-(inositol-P)2-ceramide synthase (ceramide-3, 26C), yeast-specific
   0.01 mannose-inositol phosphorylceramide, ceramide-3 (26C) + 0.01 phosphatidyl-1D-myo-inositol, yeast-specific -> 0.01 1,2-Diacylglycerol, yeast-specific + 0.01 mannose-(inositol-P)2-ceramide, ceramide-3 (26C), yeast-specific  (cytosol)

19. Inositol phosphoryceramide synthase (ceramide-2, 26C), yeast-specific
   Ceramide-2 (Phytosphingosine:n-C26:0) + 0.01 phosphatidyl-1D-myo-inositol, yeast-specific -> 0.01 1,2-Diacylglycerol, yeast-specific + 0.01 Inositol phosphorylceramide, ceramide-2 (26C), yeast-specific  (cytosol)

20. mannose-inositol phosphorylceramide synthase (ceramide-2, 26C), yeast-specific
   GDP-D-mannose + 0.01 Inositol phosphorylceramide, ceramide-2 (26C), yeast-specific -> GDP + H+ + 0.01 mannose-inositol phosphorylceramide, ceramide-2 (26C), yeast-specific  (cytosol)

21. mannose-(inositol-P)2-ceramide synthase (ceramide-2, 24C), yeast-specific
   0.01 mannose-inositol phosphorylceramide, ceramide-2 (26C), yeast-specific + 0.01 phosphatidyl-1D-myo-inositol, yeast-specific -> 0.01 1,2-Diacylglycerol, yeast-specific + 0.01 mannose-(inositol-P)2-ceramide, ceramide-2 (26C), yeast-specific  (cytosol)

22. Ceramide-1 synthase (26C)
   Hexacosanoyl-CoA (n-C26:0CoA) + Sphinganine -> Ceramide-1 (Sphinganine:n-C26:0) + Coenzyme A + H+  (cytosol)

23. Ceramide-1 hydroxylase (26C)
   Ceramide-1 (Sphinganine:n-C26:0) + H+ + Nicotinamide adenine dinucleotide phosphate - reduced + O2 -> Ceramide-2 (Phytosphingosine:n-C26:0) + H2O + Nicotinamide adenine dinucleotide phosphate  (cytosol)

24. Inositol phosphorylceramide synthase (ceramide-1, 26C), yeast-specific
   Ceramide-1 (Sphinganine:n-C26:0) + 0.01 phosphatidyl-1D-myo-inositol, yeast-specific -> 0.01 1,2-Diacylglycerol, yeast-specific + 0.01 Inositol phosphorylceramide, ceramide-1 (26C), yeast-specific  (cytosol)

25. mannose-inositol phosphorylceramide synthase (ceramide-1, 26C), yeast-specific
   GDP-D-mannose + 0.01 Inositol phosphorylceramide, ceramide-1 (26C), yeast-specific -> GDP + H+ + 0.01 mannose-inositol phosphorylceramide, ceramide-1 (26C), yeast-specific  (cytosol)

26. mannose-(inositol-P)2-ceramide synthase (ceramide-1, 26C), yeast-specific
   0.01 mannose-inositol phosphorylceramide, ceramide-1 (26C), yeast-specific + 0.01 phosphatidyl-1D-myo-inositol, yeast-specific -> 0.01 1,2-Diacylglycerol, yeast-specific + 0.01 mannose-(inositol-P)2-ceramide, ceramide-1 (26C), yeast-specific  (cytosol)

27. Ceramide-1 synthase (24C)
   Sphinganine + tetracosanoyl-CoA (n-C24:0CoA) -> Ceramide-1 (Sphinganine:n-C24:0) + Coenzyme A + H+  (cytosol)

28. Ceramide-1 hydroxylase (24C)
   Ceramide-1 (Sphinganine:n-C24:0) + H+ + Nicotinamide adenine dinucleotide phosphate - reduced + O2 -> Ceramide-2 (Phytosphingosine:n-C24:0) + H2O + Nicotinamide adenine dinucleotide phosphate  (cytosol)

29. Inositol phosphorylceramide synthase (ceramide-1, 24C), yeast-specific
   Ceramide-1 (Sphinganine:n-C24:0) + 0.01 phosphatidyl-1D-myo-inositol, yeast-specific -> 0.01 1,2-Diacylglycerol, yeast-specific + 0.01 Inositol phosphorylceramide, ceramide-1 (24C), yeast-specific  (cytosol)

30. mannose-inositiol phophorylceramide synthase (ceramide-1, 24C), yeast-specific
   GDP-D-mannose + 0.01 Inositol phosphorylceramide, ceramide-1 (24C), yeast-specific -> GDP + H+ + 0.01 mannose-inositol phosphorylceramide, ceramide-1 (24C), yeast-specific  (cytosol)

31. mannose-(inositol-P)2-ceramide synthase (ceramide-1, 24C), yeast-specific
   0.01 mannose-inositol phosphorylceramide, ceramide-1 (24C), yeast-specific + 0.01 phosphatidyl-1D-myo-inositol, yeast-specific -> 0.01 1,2-Diacylglycerol, yeast-specific + 0.01 mannose-(inositol-P)2-ceramide, ceramide-1 (24C), yeast-specific  (cytosol)

Subsystem: Sphingolipid metabolism